Vitamin B2 metabolism in Helicobacter pylori Shi112
Subsystem of AGORA2 Helicobacter pylori Shi112, a genome-scale metabolic model of Helicobacter pylori Shi112, version 2.01. It holds 11 reactions and 10 genes.
Reactions are grouped by the subsystem they have in other AGORA2 strains.

1. 3,4-Dihydroxy-2-butanone-4-phosphate synthase, EC 4.1.99.12
   D-ribulose 5-phosphate(2-) → 3,4-dihydroxy-2-butanone 4-phosphate + Formate + H+  (cytoplasm)
   Genes: 1163740.3.611_6.peg
   MetaNetX MNXR26412

2. riboflavin synthase, EC 2.5.1.9
   4-(1-D-Ribitylamino)-5-aminouracil + 3,4-dihydroxy-2-butanone 4-phosphate → 6,7-Dimethyl-8-(1-D-ribityl)lumazine + 2 H2O + phosphate  (cytoplasm)
   Genes: 1163740.3.2_8.peg
   MetaNetX MNXR82301

3. riboflavin synthase, EC 2.5.1.9
   2 6,7-Dimethyl-8-(1-D-ribityl)lumazine → 4-(1-D-Ribitylamino)-5-aminouracil + Riboflavin  (cytoplasm)
   Genes: 1163740.3.1642_10.peg
   MetaNetX MNXR84099

4. Riboflavin Kinase, EC 2.7.1.26
   ATP + Riboflavin → ADP + FMN + H+  (cytoplasm)
   Genes: 1163740.3.425_17_19.peg
   KEGG R00549; MetaNetX MNXR103429

5. FMN Adenylyltransferase, EC 2.7.7.2
   ATP + FMN + H+ → FAD + Diphosphate  (cytoplasm)
   Genes: 1163740.3.425_17_19.peg
   Rhea 17240; KEGG R00161; MetaNetX MNXR95501

6. diaminohydroxyphosphoribosylaminopryrimidine deaminase (25drapp), EC 3.5.4.26
   2,5-Diamino-6-(ribosylamino)-4-(3H)-pyrimidinone 5-phosphate + H2O + H+ → 5-Amino-6-(5-phosphoribosylamino)uracil + Ammonium  (cytoplasm)
   Genes: 1163740.3.1547_2_5.peg

7. 5-amino-6-(5-phosphoribosylamino)uracil reductase, EC 1.1.1.193
   5-Amino-6-(5-phosphoribosylamino)uracil + H+ + NADPH → 5-Amino-6-(5-phosphoribitylamino)uracil + NADP+  (cytoplasm)
   Genes: 1163740.3.1547_2_5.peg
   MetaNetX MNXR745

8. Ferroxidase, EC 1.16.3.1
   4 Fe2+ + 4 H+ + O2 → 4 Fe3+ + 2 H2O  (cytoplasm)
   Genes: HPSH112_RS01465
   MetaNetX MNXR2250

9. GTP cyclohydrolase II, EC 3.5.4.25
   GTP + 3 H2O → 2,5-Diamino-6-hydroxy-4-(5-phosphoribosylamino)-pyrimidine + Formate + 2 H+ + Diphosphate  (cytoplasm)
   Genes: 1163740.3."611_6.peg or 1163740.3.614".peg
   MetaNetX MNXR2835

10. diaminohydroxyphosphoribosylaminopyrimidine deaminase, EC 3.5.4.26
   2,5-Diamino-6-hydroxy-4-(5-phosphoribosylamino)-pyrimidine + H2O + H+ → 5-Amino-6-(5-phosphoribosylamino)uracil + Ammonium  (cytoplasm)
   Genes: HPSH112_RS07510 and HPSH112_RS07510
   MetaNetX MNXR82287

11. GTP diphosphokinase, EC 2.7.6.5
   ATP + GTP → AMP + Guanosine 3-diphosphate 5-triphosphate + H+  (cytoplasm)
   Genes: HPSH112_RS03065
   MetaNetX MNXR69192